One carbon pool by folate in Streptomyces sp. CNQ-509
Subsystem of KBase model GCF_001011035.1, a genome-scale metabolic model of Streptomyces sp. CNQ-509. It holds 7 reactions and 11 genes.
The model file names no subsystems; reactions are grouped by the subsystem or pathway that their identifiers have in BiGG, VMH, KEGG or MetaCyc, so a group may be only a fragment of its pathway.

reaction | equation | compartment | EC | gene rule | PMID
5-methyltetrahydrofolate:NADP+ oxidoreductase | NADP + 5-Methyltetrahydrofolate <-> NADPH + H+ + 5-10-Methylenetetrahydrofolate | cytosol | 1.5.1.20 | AA958_RS06620 | -
5,10-methylenetetrahydrofolate:NADP+ oxidoreductase | NADP + 5-10-Methylenetetrahydrofolate <-> NADPH + 5-10-Methenyltetrahydrofolate | cytosol | 1.5.1.5 | AA958_RS21740 | -
5,10-Methenyltetrahydrofolate 5-hydrolase(decyclizing) | H2O + 5-10-Methenyltetrahydrofolate <-> H+ + 10-Formyltetrahydrofolate | cytosol | 3.5.4.9 | AA958_RS21740 | -
5-methyltetrahydrofolate:NAD+ oxidoreductase | NAD + 5-Methyltetrahydrofolate <-> NADH + H+ + 5-10-Methylenetetrahydrofolate | cytosol | 1.5.1.20 | AA958_RS06620 | -
5-Formyltetrahydrofolate cyclo-ligase (ADP-forming) | ATP + 5-Formyltetrahydrofolate -> ADP + Phosphate + 5-10-Methenyltetrahydrofolate | cytosol | 6.3.3.2 | AA958_RS12355 | -
5,6,7,8-Tetrahydrofolate:NADP+ oxidoreductase | NADP + Tetrahydrofolate <-> NADPH + H+ + Dihydrofolate | cytosol | 1.5.1.3 | AA958_RS07630 and AA958_RS02665 and AA958_RS08560 and AA958_RS14080 and AA958_RS09055 and AA958_RS01870 and AA958_RS30550 and AA958_RS30715 | -
Dihydrofolate:NADP+ oxidoreductase | NADP + Dihydrofolate <-> NADPH + H+ + Folate | cytosol | 1.5.1.3 | AA958_RS07630 and AA958_RS09055 and AA958_RS08560 and AA958_RS14080 and AA958_RS02665 and AA958_RS01870 and AA958_RS30550 and AA958_RS30715 | -

Genes: AA958_RS06620, AA958_RS21740, AA958_RS12355, AA958_RS07630, AA958_RS09055, AA958_RS08560, AA958_RS14080, AA958_RS02665, AA958_RS01870, AA958_RS30550, AA958_RS30715